F_prausnitzii_A2165 (cumbof/muODE): S-methyl-5-thio-alpha-D-ribose 1-phosphate degradation II
Organism: an organism or community that the file does not name
3 reactions and 3 genes.

1. O-acetyl-L-homoserine:methanethiol 3-amino-3-carboxypropyltransferase (rxn00453_c0), EC 2.5.1.49
   MTTL + O-Acetyl-L-homoserine -> H+ + L-Methionine + Acetate  (cytosol)
   Genes: CP022479_1_1956 or CP022479_1_2136

2. O-acetyl-L-homoserine:hydrogen sulfide S-(3-amino-3-carboxypropyl)transferase (rxn00952_c0), EC 2.5.1.49
   O-Acetyl-L-homoserine + H2S -> Acetate + Homocysteine  (cytosol)
   Genes: CP022479_1_1956 or CP022479_1_2136

3. O3-acetyl-L-serine:thiosulfate 2-amino-2-carboxyethyltransferase (reducing, L-cysteine-forming) (rxn05733_c0), EC 2.5.1.49
   O-Acetyl-L-serine + H2S2O3 + trdrd -> H+ + Acetate + L-Cysteine + Sulfite + trdox  (cytosol)
   Genes: CP022479_1_1158 or CP022479_1_1956 or CP022479_1_2136

Genes: CP022479_1_1956, CP022479_1_2136, CP022479_1_1158